One subsystem of BtaSBML2964 (kaist-sbml/BtaSBML2964), a genome-scale metabolic model of Homo sapiens: 109 reactions and 142 genes.

reaction | equation | compartment | EC | gene rule | PMID
ADP phosphohydrolase | ADP + H2O -> AMP + H+ + Pi | cytosol | 3.6.1.5, 3.6.1.6 | ENTPD3 or ENTPD1 or CANT1 or ENTPD7 or ENTPD8 or ENTPD5 or ENTPD6 or ENTPD2 | 11278936
ATP diphosphate-lyase (cyclizing | ATP -> cAMP + PPi | cytosol | 4.6.1.1, 4.6.1.2 | (ADCY6 and ADCY5) or (GUCY1A1 and GUCY1B1) or (GUCY1A2 and GUCY1B1) or GUCY2C or ADCY4 or ADCY10 or GUCY2D or GUCY2F or NPR2 or ADCY1 or ADCY7 or ADCY9 or ADCY2 or ADCY8 or NPR1 or ADCY3 | 10966920, 15659711
adenosine 3',5'-phosphate 5'-nucleotidohydrolase | cAMP + H2O -> AMP + H+ | cytosol | 3.1.4.17 | (PDE3B and PDE6G) or (PDE6H and PDE3B) or (PDE6A and PDE6C) or (PDE6A and PDE6B and PDE6G and PDE6D) or (PDE6A and PDE6B and PDE6H) or (PDE6B and PDE6H and PDE6D) or PDE1C or PDE11A or PDE9A or PDE3A or PDE7A or PDE4C or PDE4B or PDE2A or PDE4D or PDE1B or PDE5A or PDE4A or PDE7B or PDE1A or PDE8B or PDE10A or IL18BP or PDE8A | 10441464, 11368177, 14604994, 17324123, 3007144
ATP:AMP phosphotransferase | 2 ADP <-> AMP + ATP | cytosol | 2.7.4.3 | AK3 or AK4 or AK8 or AK6 or AK2 or AK5 or AK7 or TAF9 or AK1 or AK9 | 16798851, 1969292, 211388, 6182143, 6244157
ATP:AMP phosphotransferase | 2 ADP <-> AMP + ATP | mitochondria | 2.7.4.3 | AK3 or AK4 or AK8 or AK6 or AK2 or AK5 or AK7 or TAF9 or AK1 or AK9 | 16798851, 1969292, 211388, 6182143, 6244157
adenosine 5'-monophosphate phosphohydrolase | AMP + H2O -> adenosine + Pi | cytosol | 3.1.3.5 | ACP3 or NT5C1A or NT5C2 or ZNF12 or NT5M or NT5E or NT5C1B or NT5C3B or NT5C or NT5C3A [LOC534181] | 1550832
ATP:adenosine 5'-phosphotransferase | adenosine + ATP -> ADP + AMP + H+ | cytosol | 2.7.1.20, 2.7.1.74 | DCK or ADK | 132087, 3030413, 6315069
Adenosine aminohydrolase | adenosine + H2O -> inosine + NH3 | cytosol | 3.5.4.4 | ADA or ADA2 | 15016824
inosine:phosphate alpha-D-ribosyltransferase | inosine + Pi <-> hypoxanthine + ribose-1-phosphate | cytosol | 2.4.2.1 | PNP | 2301, 37803
IMP:diphosphate phospho-D-ribosyltransferase | IMP + PPi <-> hypoxanthine + PRPP | cytosol | 2.4.2.8 | HPRT1 | 16861950
hypoxanthine:NAD+ oxidoreductase | H2O + hypoxanthine + NAD+ -> H+ + NADH + xanthine | cytosol | 1.17.1.4 | XDH | 2713424, 8248161
xanthine:NAD+ oxidoreductase | H2O + NAD+ + xanthine -> H+ + NADH + urate | cytosol | 1.17.1.4 | XDH | 11246119, 12632927
MAR06602 | H2O2 + urate <-> alloxan + 2 H+ + urea | cytosol | 1.11.1.7 | LPO or PRDX6 or PXDN | 10600166
MAR06605 | H2O + urate radical <-> hydroxide + urate | cytosol | - | - | 8325534
MAR06606 | ascorbate + urate radical <-> monodehydroascorbate + urate | cytosol | - | - | 8325534
MAR06607 | H2O + urate radical <-> hydroxyl radical + urate | cytosol | - | - | -
urate:oxygen oxidoreductase | H2O + O2 + urate <-> 5-hydroxyisourate + H2O2 | cytosol | 1.7.3.3 | UOX | -
MAR06610 | 5-hydroxyisourate + H2O -> allantoin + CO2 | cytosol | - | - | 8248161, 11342423
(S)-allantoin amidohydrolase | allantoin + H2O <-> allantoate + H+ | cytosol | 3.5.2.5 | - | 11342423, 8248161
Allantoate amidinohydrolase | allantoate + H2O -> urea + ureidoglycolate | cytosol | 3.5.3.4 | ALLC | -
MAR03167 | urate -> H+ + urate radical | cytosol | 2.5.1.18 | - | 8325534
Xanthine:oxygen oxidoreductase | H2O + O2 + xanthine -> H2O2 + urate | cytosol | 1.17.3.2 | XDH | 16087479, 1643670, 16756494, 18600557, 8343533
xanthosine:orthophosphate ribosyltransferase | Pi + xanthosine <-> ribose-1-phosphate + xanthine | cytosol | 2.4.2.1 | PNP | 2301, 37803
guanosine:phosphate alpha-D-ribosyltransferase | guanosine + Pi <-> guanine + ribose-1-phosphate | cytosol | 2.4.2.15, 2.4.2.1 | PNP | 2301, 37803
GMP:diphosphate 5-phospho-alpha-D-ribosyltransferase | GMP + PPi <-> guanine + PRPP | cytosol | 2.4.2.8 | HPRT1 | 15178494, 17081813, 7402756
Guanine aminohydrolase | guanine + H2O -> NH3 + xanthine | cytosol | 3.5.4.3 | GDA | 10348987, 14342518, 16742482, 4821397, 4822729, 950009
XMP:pyrophosphate phosphoribosyltransferase | PRPP + xanthine -> PPi + xanthosine-5-phosphate | cytosol | 2.4.2.22 | HPRT1 | -
Xanthosine-5'-phosphate:L-glutamine amido-ligase (AMP-forming) | ATP + glutamine + H2O + xanthosine-5-phosphate -> AMP + glutamate + GMP + 2 H+ + PPi | cytosol | 6.3.5.2 | GMPS | 3436958, 6260205, 8089153
ATP:GMP phosphotransferase | ADP + GDP <-> ATP + GMP | cytosol | 2.7.4.8 | GUK1 | 8663313
inosine-5'-phosphate:NADP+ oxidoreductase (aminating) | GMP + H+ + NADPH -> IMP + NADP+ + NH3 | cytosol | 1.7.1.7 | GMPR or GMPR2 | 12009299, 12669231
IMP 1,2-hydrolase (decyclizing) | FAICAR <-> H2O + IMP | cytosol | 3.5.4.10 | ATIC | 8567683, 9332377
IMP:NAD+ oxidoreductase | H2O + IMP + NAD+ -> H+ + NADH + xanthosine-5-phosphate | cytosol | 1.1.1.205 | IMPDH2 or IMPDH1 | 4371273
Xanthosine-5'-phosphate:ammonia ligase (AMP-forming) | ATP + NH3 + xanthosine-5-phosphate -> AMP + GMP + H+ + PPi | cytosol | 6.3.4.1 | GMPS | 6260205, 6698284, 7559506, 7706277, 8089153
guanosine 5'-monophosphate phosphohydrolase | GMP + H2O -> guanosine + Pi | cytosol | 3.1.3.5 | ACP3 or NT5C1A or NT5C2 or ZNF12 or NT5M or NT5E or NT5C1B or NT5C3B or NT5C or NT5C3A [LOC534181] | 10899995
xanthosine 5'-phosphate phosphohydrolase | H2O + xanthosine-5-phosphate -> Pi + xanthosine | cytosol | 3.1.3.5 | ACP3 or NT5C1A or NT5C2 or ZNF12 or NT5M or NT5E or NT5C1B or NT5C3B or NT5C or NT5C3A [LOC534181] | 11690631, 17405878, 6284244, 7999131
IMP:L-aspartate ligase (GDP-forming) | aspartate + GTP + IMP -> adenylosuccinate + GDP + 2 H+ + Pi | cytosol | 6.3.4.4 | ADSS1 or ADSS2 | 1592113
N6-(1,2-dicarboxyethyl)AMP AMP-lyase (fumarate-forming) | AMP + fumarate <-> adenylosuccinate | cytosol | 4.3.2.2 | TNRC6B or ADSL | 1872474
inosine 5'-monophosphate phosphohydrolase | H2O + IMP -> inosine + Pi | cytosol | 3.1.3.5 | ACP3 or NT5C1A or NT5C2 or ZNF12 or NT5M or NT5E or NT5C1B or NT5C3B or NT5C or NT5C3A [LOC534181] | 11690631, 7999131
Insosine Kinase | ATP + inosine -> ADP + H+ + IMP | cytosol | - | - | -
Deoxyguanosine:orthophosphate ribosyltransferase | 2-deoxy-D-ribose-1-phosphate + guanine <-> deoxyguanosine + Pi | cytosol | 2.4.2.1, 2.4.2.4 | PNP | 2301, 37803
ATP:deoxyguanosine 5'-phosphotransferase | ATP + deoxyguanosine -> ADP + dGMP + H+ | cytosol | 2.7.1.113 | DGUOK | 15748706
2'-deoxyguanosine 5'-monophosphate phosphohydrolase | dGMP + H2O -> deoxyguanosine + Pi | cytosol | 3.1.3.5 | ACP3 or NT5C1A or NT5C2 or ZNF12 or NT5M or HDDC2 or NT5E or NT5C1B or NT5C3B or NT5C or NT5C3A [LOC534181] | 11690631, 17405878, 6284244, 7999131
ATP:dGMP phosphotransferase | ADP + dGDP <-> ATP + dGMP | cytosol | 2.7.4.8 | GUK1 | 164875, 211390, 3024975, 4307347, 5552394
AMP:diphosphate phospho-D-ribosyltransferase | AMP + PPi <-> adenine + PRPP | cytosol | 2.4.2.7 | APRT | 6778226, 692402
Deoxyadenosine:orthophosphate ribosyltransferase | 2-deoxy-D-ribose-1-phosphate + adenine <-> deoxyadenosine + Pi | cytosol | 2.4.2.1, 2.4.2.4 | PNP | 2301, 37803
deoxyadenosine aminohydrolase | deoxyadenosine + H2O -> deoxyinosine + NH3 | cytosol | 3.5.4.4 | ADA or ADA2 | 12381379, 4625871, 9388
Deoxyinosine:orthophosphate ribosyltransferase | 2-deoxy-D-ribose-1-phosphate + hypoxanthine <-> deoxyinosine + Pi | cytosol | 2.4.2.1, 2.4.2.4 | PNP | 2301, 37803
Adenine aminohydrolase | adenine + H2O -> hypoxanthine + NH3 | cytosol | - | - | -
Hypoxanthine:oxygen oxidoreductase | H2O + hypoxanthine + O2 -> H2O2 + xanthine | cytosol | 1.17.3.2 | XDH | 11993848, 1643670, 3010873, 8343533
5-phosphoribosylamine:diphosphate phospho-alpha-D-ribosyltransferase (glutamate-amidating) | glutamine + H2O + PRPP -> 5-phosphoribosylamine + glutamate + PPi | cytosol | 2.4.2.14 | PPAT | 447621, 8380692
5-Phospho-D-ribosylamine:glycine ligase (ADP-forming) | 5-phosphoribosylamine + ATP + glycine -> ADP + GAR + H+ + Pi | cytosol | 6.3.4.13 | GART | 8299947
Adenosine Kinase | adenosine + GTP -> AMP + GDP + H+ | cytosol | - | - | 16816105, 17403938
Adenosine Kinase | adenosine + dGTP -> AMP + dGDP + H+ | cytosol | - | - | 16816105, 17403938
dGTP:pyruvate 2-O-phosphotransferase | dGDP + H+ + PEP -> dGTP + pyruvate | cytosol | 2.7.1.40 | PKLR or PKM | 1009117, 7154942
ATP:dGDP phosphotransferase | ADP + dGTP <-> ATP + dGDP | cytosol | 2.7.4.6 | NME4 or NME6 or NME5 or NME2 or NME7 or NME3 or NME1 | 11768308, 2546816, 2832402
adenosine 5'-monophosphate phosphohydrolase | AMP + H2O -> adenosine + Pi | extracellular | 3.1.3.5 | ACP3 or NT5C1A or NT5C2 or ZNF12 or NT5M or NT5E or NT5C1B or NT5C3B or NT5C or NT5C3A [LOC534181] | 1550832
Adenosine aminohydrolase | adenosine + H2O -> inosine + NH3 | extracellular | 3.5.4.4 | ADA or ADA2 | 15016824
adenosine 5'-monophosphate phosphohydrolase | AMP + H2O -> adenosine + Pi | mitochondria | 3.1.3.5 | ACP3 or NT5C1A or NT5C2 or ZNF12 or NT5M or NT5E or NT5C1B or NT5C3B or NT5C or NT5C3A [LOC534181] | 1550832
GTP diphosphate-lyase (cyclizing | GTP -> cGMP + PPi | cytosol | 4.6.1.1, 4.6.1.2 | (ADCY6 and ADCY5) or (GUCY1A1 and GUCY1B1) or (GUCY1A2 and GUCY1B1) or GUCY2C or ADCY4 or ADCY10 or GUCY2D or GUCY2F or NPR2 or ADCY1 or ADCY7 or ADCY9 or ADCY2 or ADCY8 or NPR1 or ADCY3 | 11952099
Guanosine 3',5'-cyclic phosphate 5'-nucleotidohydrolase | cGMP + H2O -> GMP + H+ | cytosol | 3.1.4.17, 3.1.4.35 | (PDE3B and PDE6G) or (PDE6H and PDE3B) or (PDE6A and PDE6C) or (PDE6A and PDE6B and PDE6G and PDE6D) or (PDE6A and PDE6B and PDE6H) or (PDE6B and PDE6H and PDE6D) or PDE1C or PDE11A or PDE9A or PDE3A or PDE7A or PDE4C or PDE4B or PDE2A or PDE4D or PDE1B or PDE5A or PDE4A or PDE7B or PDE1A or PDE8B or PDE10A or IL18BP or PDE8A | 14604994
AMP aminohydrolase | AMP + H2O -> IMP + NH3 | cytosol | 3.5.4.17, 3.5.4.6 | AMPD1 or AMPD3 or AMPD2 | 12482028, 7034783
AMP:diphosphate phospho-D-ribosyltransferase | AMP + PPi <-> adenine + PRPP | extracellular | 2.4.2.7 | APRT | 6778226, 692402
GDP phosphohydrolase | GDP + H2O -> GMP + H+ + Pi | extracellular | 3.6.1.5, 3.6.1.6, 3.6.1.42 | ENTPD3 or ENTPD1 or CANT1 or ENTPD4 or ENTPD7 or ENTPD8 or ENTPD5 or ENTPD6 or ENTPD2 | 8529670
guanosine 5'-monophosphate phosphohydrolase | GMP + H2O -> guanosine + Pi | extracellular | 3.1.3.5 | ACP3 or NT5C1A or NT5C2 or ZNF12 or NT5M or NT5E or NT5C1B or NT5C3B or NT5C or NT5C3A [LOC534181] | 10899995
ATP:GMP phosphotransferase | ADP + GDP <-> ATP + GMP | mitochondria | 2.7.4.8 | GUK1 | 8663313
ATP:guanosine 5'-phosphotransferase | ADP + GMP + H+ -> ATP + guanosine | mitochondria | 2.7.1.73 | - | -
GTP diphosphohydrolase (diphosphate-forming) | GTP + H2O -> GMP + H+ + PPi | cytosol | 3.6.1.19, 3.6.1.8 | ITPA | 11278832, 4310599
GTP:pyruvate 2-O-phosphotransferase | GDP + H+ + PEP -> GTP + pyruvate | cytosol | 2.7.1.40 | PKLR or PKM | 1009117, 7154942
ITP phosphohydrolase | H2O + ITP -> H+ + IDP + Pi | extracellular | 3.6.1.5 | ENTPD1 or ENTPD3 or ENTPD8 | 15652174, 16752921, 17095758
ITP:D-glucose 6-phosphotransferase | glucose + ITP -> glucose-6-phosphate + H+ + IDP | cytosol | 2.7.1.1 | (HKDC1 and HK2) or HK3 or HK1 | 16906315, 7061426, 7150652, 8717435
ATP:IDP phosphotransferase | ADP + ITP <-> ATP + IDP | cytosol | 2.7.4.6 | NME4 or NME6 or NME5 or NME2 or NME7 or NME3 or NME1 | 11768308
ITP:D-fructose 6-phosphotransferase | fructose + ITP -> fructose-6-phosphate + H+ + IDP | cytosol | 2.7.1.1 | (HKDC1 and HK2) or HK3 or HK1 | 16906315, 7061426, 7150652, 8717435
ITP:D-mannose 6-phosphotransferase | ITP + mannose -> H+ + IDP + mannose-6-phosphate | cytosol | 2.7.1.1 | (HKDC1 and HK2) or HK3 or HK1 | 16906315, 7061426, 7150652, 8717435
ITP:D-glucosamine 6-phosphotransferase | glucosamine + ITP -> glucosamine-6-phosphate + H+ + IDP | cytosol | 2.7.1.1 | (HKDC1 and HK2) or HK3 or HK1 | 16906315, 7061426, 7150652, 8717435
2'-deoxyadenosine 5'-triphosphate:oxydized-thioredoxin 2'-oxidoreductase | ATP + thioredoxin -> dATP + H2O + oxidized thioredoxin | cytosol | 1.17.4.1 | (RRM1 and (RRM2B or RRM2)) or TXN2 or TXN | 6121703, 8074691
dATP:D-glucose 6-phosphotransferase | dATP + glucose -> dADP + glucose-6-phosphate + H+ | cytosol | 2.7.1.1 | (HKDC1 and HK2) or HK3 or HK1 | 16906315, 7061426, 7150652, 8717435
dATP:pyruvate 2-O-phosphotransferase | dADP + H+ + PEP -> dATP + pyruvate | cytosol | 2.7.1.40 | PKLR or PKM | 1009117, 7154942
dATP:D-fructose 6-phosphotransferase | dATP + fructose -> dADP + fructose-6-phosphate + H+ | cytosol | 2.7.1.1 | (HKDC1 and HK2) or HK3 or HK1 | 16906315, 7061426, 7150652, 8717435
ATP:dAMP phosphotransferase | ADP + dADP <-> ATP + dAMP | cytosol | 2.7.4.11, 2.7.4.3 | AK3 or AK4 or AK8 or ACAD9 or ACOX3 or AK6 or ACADM or ACADVL or AK2 or AK5 or AK1 or ACAD8 or AK7 or AK9 | 11768308
2'-deoxyadenosine 5'-monophosphate phosphohydrolase | dAMP + H2O -> deoxyadenosine + Pi | cytosol | 3.1.3.5 | ACP3 or NT5C1A or NT5C2 or ZNF12 or NT5M or HDDC2 or NT5E or NT5C1B or NT5C3B or NT5C or NT5C3A [LOC534181] | 11690631, 17405878, 6284244, 7999131
ATP:dADP phosphotransferase | ADP + dATP <-> ATP + dADP | cytosol | 2.7.4.6 | NME4 or NME6 or NME5 or NME2 or NME7 or NME3 or NME1 | 11768308
dATP:D-mannose 6-phosphotransferase | dATP + mannose -> dADP + H+ + mannose-6-phosphate | cytosol | 2.7.1.1 | (HKDC1 and HK2) or HK3 or HK1 | 16906315, 7061426, 7150652, 8717435
dATP:D-glucosamine 6-phosphotransferase | dATP + glucosamine -> dADP + glucosamine-6-phosphate + H+ | cytosol | 2.7.1.1 | (HKDC1 and HK2) or HK3 or HK1 | 16906315, 7061426, 7150652, 8717435
2'-deoxyadenosine 5'-diphosphate:oxidized-thioredoxin 2'-oxidoreductase | ADP + thioredoxin -> dADP + H2O + oxidized thioredoxin | cytosol | 1.17.4.1 | (RRM1 and (RRM2B or RRM2)) or TXN2 or TXN | 6121703, 8074691
2'-deoxyguanosine 5'-triphosphate:oxydized-thioredoxin 2'-oxidoreductase | GTP + thioredoxin -> dGTP + H2O + oxidized thioredoxin | cytosol | 1.17.4.1 | (RRM1 and (RRM2B or RRM2)) or TXN2 or TXN | 6121703, 8074691
2'-deoxyguanosine 5'-diphosphate:oxidized-thioredoxin 2'-oxidoreductase | GDP + thioredoxin -> dGDP + H2O + oxidized thioredoxin | cytosol | 1.17.4.1 | (RRM1 and (RRM2B or RRM2)) or TXN2 or TXN | 6121703, 8074691
2'-deoxyuridine 5'-triphosphate:oxydized-thioredoxin 2'-oxidoreductase | CTP + thioredoxin -> dCTP + H2O + oxidized thioredoxin | cytosol | 1.17.4.1 | (RRM1 and (RRM2B or RRM2)) or TXN2 or TXN | 6121703, 8074691
2'-deoxyuridine 5'-triphosphate:oxydized-thioredoxin 2'-oxidoreductase | thioredoxin + UTP -> dUTP + H2O + oxidized thioredoxin | cytosol | 1.17.4.1 | (RRM1 and (RRM2B or RRM2)) or TXN2 or TXN | 6121703, 8074691
2'-deoxycytidine diphosphate:oxidized-thioredoxin 2'-oxidoreductase | CDP + thioredoxin -> dCDP + H2O + oxidized thioredoxin | cytosol | 1.17.4.1 | (RRM1 and (RRM2B or RRM2)) or TXN2 or TXN | 6121703, 8074691
2'-deoxyuridine 5'-diphosphate:oxidized-thioredoxin 2'-oxidoreductase | thioredoxin + UDP -> dUDP + H2O + oxidized thioredoxin | cytosol | 1.17.4.1 | (RRM1 and (RRM2B or RRM2)) or TXN2 or TXN | 6121703, 8074691
1-(5-phospho-D-ribosyl)-5-amino-4-imidazolecarboxylate carboxy-lyase | 5-phosphoribosyl-4-carboxy-5-aminoimidazole + H+ <-> AIR + CO2 | cytosol | 4.1.1.21 | PAICS | 4772278
5'-Phosphoribosylformylglycinamide:L-glutamine amido-ligase (ADP-forming) | ATP + glutamine + H2O + N-formyl-GAR -> 5-phosphoribosylformylglycinamidine + ADP + glutamate + H+ + Pi | cytosol | 6.3.5.3 | PFAS | 6722784
2-(Formamido)-N1-(5-phosphoribosyl)acetamidine cyclo-ligase (ADP-forming) | 5-phosphoribosylformylglycinamidine + ATP -> ADP + AIR + 2 H+ + Pi | cytosol | 6.3.3.1 | GART | 4084560
1-(5-Phosphoribosyl)-5-amino-4-carboxyimidazole:L-aspartate ligase (ADP-forming) | 5-phosphoribosyl-4-carboxy-5-aminoimidazole + aspartate + ATP -> ADP + H+ + Pi + SAICAR | cytosol | 6.3.2.6 | PAICS | 17224163
1-(5'-Phosphoribosyl)-5-amino-4-(N-succinocarboxamide)-imidazole AMP-lyase | AICAR + fumarate <-> SAICAR | cytosol | 4.3.2.2 | TNRC6B or ADSL | 1872474
10-Formyltetrahydrofolate:5'-phosphoribosyl-5-amino-4-imidazolecarboxamide formyltransferase | 10-formyl-THF + AICAR <-> FAICAR + THF | cytosol | 2.1.2.3 | ATIC | 11381136
GTP:uridine 5'-phosphotransferase | GTP + uridine -> GDP + H+ + UMP | cytosol | 2.7.1.48 | UCK2 or UCK1 or UCKL1 | -
MAR06603 | H2O2 + urate <-> alloxan + 2 H+ + urea | extracellular | 1.11.1.7 | LPO or PRDX6 or PXDN | 10600166
ADP-ribose ribophosphohydrolase | ADP-ribose + H2O -> AMP + 2 H+ + ribose-5-phosphate | cytosol | 3.6.1.13, 3.6.1.53 | ADPRM or NUDT9 or NUDT5 or TRPM2 | -
Hypoxanthine:oxygen oxidoreductase | H2O + hypoxanthine + O2 -> H2O2 + xanthine | peroxisome | 1.17.3.2 | XDH | -
xanthine:NAD+ oxidoreductase | H2O + NAD+ + xanthine -> H+ + NADH + urate | peroxisome | 1.17.1.4 | XDH | 11246119, 12632927
Xanthine:oxygen oxidoreductase | H2O + O2 + xanthine -> H2O2 + urate | peroxisome | 1.17.3.2 | XDH | 16087479, 1643670, 16756494, 18600557, 8343533
ATP:GDP phosphotransferase | ADP + GTP <-> ATP + GDP | cytosol | 2.7.4.6 | NME4 or NME6 or NME5 or NME2 or NME7 or NME3 or NME1 | 11768308
ATP:GDP phosphotransferase | ADP + GTP <-> ATP + GDP | mitochondria | 2.7.4.6 | NME4 or NME6 or NME5 or NME2 or NME7 or NME3 or NME1 | 11768308
ATP:dADP phosphotransferase | ADP + dATP -> ATP + dADP | mitochondria | 2.7.4.6 | NME4 or NME6 or NME5 or NME2 or NME7 or NME3 or NME1 | 11768308
ATP:dGDP phosphotransferase | ADP + dGTP -> ATP + dGDP | mitochondria | 2.7.4.6 | NME4 or NME6 or NME5 or NME2 or NME7 or NME3 or NME1 | 11768308, 2546816, 2832402
3'-Nucleotidase (AMP), Lysosomal | H2O + 3-Adenosine Monophosphate -> adenosine + Pi | lysosome | 3.1.3.2 | ACP2 or ACP3 or ACP6 or ACP5 | -
Peroxidase | H2O2 + urate <-> 2 H+ + urea + alloxan | nucleus | 1.11.1.7 | MPO | 10600166
5-hydroxy-2-oxo-4-ureido-2,5-dihydro-1H-imidazole-5-carboxylate carboxy-lyase [(S)-allantoin-forming] | H+ + 5-Hydroxy-2-oxo-4-ureido-2,5-dihydro-1H-imidazole-5-carboxylate -> allantoin + CO2 | cytosol | 4.1.1.97 | URAD | 16462750

Subsystem: Purine metabolism